Gut microbiome atlas model msp_1138: Sulfur metabolism
Organism: [Clostridium] sp. CAG:628 (metagenomic species pangenome msp_1138)
3 reactions.
The model file names no subsystems; reactions are grouped by the subsystem or pathway that their identifiers have in BiGG, VMH, KEGG or MetaCyc, so a group may be only a fragment of its pathway.

1. 3'-Phospho-5'-adenylyl sulfate 3'(2')-phosphohydrolase, EC 3.1.3.7
   H2O + 3-phosphoadenylylsulfate => Phosphate + H+ + APS  (cytosol)

2. adenosine 3',5'-bisphosphate,sulfite:oxidized-thioredoxin oxidoreductase, EC 1.8.4.8
   3-phosphoadenylylsulfate + trdrd => Adenosine 3-5-bisphosphate + Sulfite + trdox  (cytosol)

3. Sulfite:oxygen oxidoreductase, EC 1.8.3.1
   H2O + O2 + Sulfite => H2O2 + Sulfate + H+  (cytosol)